Thiamine metabolism in Saccharomyces cerevisiae S288C
Subsystem of Model Exported from COBRA Toolbox (hongzhonglu/yeast_GEM_multi_omics_analysis), a genome-scale metabolic model of Saccharomyces cerevisiae S288C. It holds 9 reactions and 6 genes.

- 5'-phosphoribosyl-5-aminoimidazole -> 4-amino-5-hydroxymethyl-2-methylpyrimidine + glycolaldehyde + H+ + phosphate in the cytoplasm. 4-amino-5-hydroxymethyl-2-methylpyrimidine synthetase, encoded by THI5. model.S(601,2491) curated (PR #222)
- 4-amino-5-hydroxymethyl-2-methylpyrimidine + ATP -> 4-amino-2-methyl-5-phosphomethylpyrimidine + ADP + H+ in the cytoplasm. hydroxymethylpyrimidine kinase (ATP), encoded by THI20 or THI21 or THI22.
- 4-amino-2-methyl-5-phosphomethylpyrimidine + ATP -> 4-amino-2-methyl-5-diphosphomethylpyrimidine + ADP in the cytoplasm. phosphomethylpyrimidine kinase, encoded by THI20 or THI21 or THI22.
- 4-amino-2-methyl-5-diphosphomethylpyrimidine + 4-methyl-5-(2-phosphonooxyethyl)thiazole + H+ -> diphosphate + TMP in the cytoplasm. thiamine-phosphate diphosphorylase, encoded by THI6.
- ATP + TMP -> ADP + TDP in the cytoplasm. thiamine-phosphate kinase, no gene assigned.
- H2O + thiamine -> 4-amino-5-hydroxymethyl-2-methylpyrimidine + 5-(2-hydroxyethyl)-4-methylthiazole + H+ in the cytoplasm. thiaminase, no gene assigned.
- H+ + L-cysteine + L-glycine + O-acetyl-L-homoserine + ribose-5-phosphate -> 4-methyl-5-(2-phosphonooxyethyl)thiazole + acetate + ammonium + carbon dioxide + gamma-aminobutyrate + 3 H2O + pyruvate in the cytoplasm. thiazole phosphate synthesis (ribose 5-phosphate), no gene assigned.
- D-xylulose 5-phosphate + H+ + L-cysteine + L-glycine + O-acetyl-L-homoserine -> 4-methyl-5-(2-phosphonooxyethyl)thiazole + acetate + ammonium + carbon dioxide + gamma-aminobutyrate + 3 H2O + pyruvate in the cytoplasm. thiazole phosphate synthesis (xylulose 5-phosphate), no gene assigned.
- (sulfur carrier)-H + L-cysteine <-> L-alanine + (sulfur carrier)-SH in the cytoplasm. L-cysteine:sulfur-acceptor sulfurtransferase, encoded by NFS1. added after new annotation (PR #142)

Genes: THI20, THI21, THI22, THI6, THI5, NFS1